AGORA 1.03 Geobacillus vulcani PSS1: Glutamate metabolism
Organism: Geobacillus vulcani PSS1
10 reactions and 19 genes.

- 1-Pyrroline-5-carboxylate + 2 H2O + NAD+ → L-glutamate(1-) + H+ + NADH in the cytosol. 1-pyrroline-5-carboxylate dehydrogenase (EC 1.2.1.88, 1.5.1.12), encoded by g.241237.CDS.218.
- 4-Aminobutanoate + 2-Oxoglutarate ⇌ L-glutamate(1-) + Succinic semialdehyde in the cytosol. 4-aminobutyrate transaminase, encoded by g.241237.CDS.2634.
- ATP + L-glutamate(1-) + Ammonium → ADP + L-glutamine + H+ + phosphate in the cytosol. Glutamine Synthetase (EC 6.3.1.2), encoded by g.241237.CDS.3475 or g.241237.CDS.2910.
- L-glutamine + H2O → L-glutamate(1-) + Ammonium in the cytosol. glutaminase (EC 1.4.1.13, 1.4.7.1, 3.5.1.2), encoded by g.241237.CDS.2848.
- L-glutamate(1-) + H+ → 4-Aminobutanoate + CO2 in the cytosol. Glutamate Decarboxylase (EC 4.1.1.15), encoded by g.241237.CDS.3258 or g.241237.CDS.1154.
- L-glutamate(1-) + H2O + NAD+ → 2-Oxoglutarate + H+ + NADH + Ammonium in the cytosol. glutamate dehydrogenase (NAD) (EC 1.4.1.2, 1.4.1.3, 1.4.1.4), encoded by g.241237.CDS.779 or g.241237.CDS.2481.
- 2-Oxoglutarate + D-alanine ⇌ D-Glutamate + pyruvate in the cytosol. D-alanine transaminase (EC 2.6.1.21), encoded by g.241237.CDS.748.
- D-Glutamate ⇌ L-glutamate(1-) in the cytosol. glutamate racemase (EC 5.1.1.3), encoded by g.241237.CDS.1284 or g.241237.CDS.1478.
- 2 L-glutamate(1-) + NADP+ ⇌ 2-Oxoglutarate + L-glutamine + H+ + NADPH in the cytosol. L-Glutamate:NADP+ oxidoreductase (transaminating), encoded by g.241237.CDS.3298 and (g.241237.CDS.729 or g.241237.CDS.1471 or g.241237.CDS.487 or g.241237.CDS.3387 or g.241237.CDS.465 or g.241237.CDS.3425).
- L-Glutamate 5-semialdehyde + H2O + NAD+ → L-glutamate(1-) + 2 H+ + NADH in the cytosol. 1-pyrroline-5-carboxylate dehydrogenase (EC 1.2.1.88, 1.5.1.12), encoded by g.241237.CDS.218.

Genes: g.241237.CDS.2634, g.241237.CDS.748, g.241237.CDS.3475, g.241237.CDS.2910, g.241237.CDS.3258, g.241237.CDS.1154, g.241237.CDS.779, g.241237.CDS.2481, g.241237.CDS.2848, g.241237.CDS.3298, g.241237.CDS.729, g.241237.CDS.1471, g.241237.CDS.487, g.241237.CDS.3387, g.241237.CDS.465, g.241237.CDS.3425, g.241237.CDS.1284, g.241237.CDS.1478, g.241237.CDS.218